One subsystem of 28091.9 (emmamglass/Bacterial_Pathogens_GENRE_Database), a genome-scale metabolic model of Neisseria weaveri: 9 reactions and 8 genes.
The model file names no subsystems; reactions are grouped by the subsystem or pathway that their identifiers have in BiGG, VMH, KEGG or MetaCyc, so a group may be only a fragment of its pathway.
Identifiers like nwe:SAMEA3174300_1631 are KEGG genes, often of other species, which seem to stand in for this genome's matching genes.

reaction | equation | compartment | EC | gene rule | PMID
glycine oxidase | Glycine -> Iminoglycine + 2 H+ | cytosol | 1.4.3.19 | nwe:SAMEA3174300_1631 | -
1-Deoxy-D-Xylulose-5-Phosphate Synthase | Pyruvate + H+ + Glyceraldehyde3-phosphate -> CO2 + 1-deoxy-D-xylulose5-phosphate | cytosol | 2.2.1.7 | nwe:SAMEA3174300_1563 | -
rxn02485 | Toxopyrimidine -> AIR | cytosol | - | nzo:SAMEA4504057_0041 | -
Hydroxymethylpyrimidine Kinase (Phosphorylating) | ATP + Toxopyrimidine <-> ADP + H+ + 4-Amino-5-phosphomethyl-2-methylpyrimidine | cytosol | 2.7.1.49 | nwe:SAMEA3174300_0412 | -
Hydroxymethylpyrimidine Phosphokinase | 4-Amino-5-phosphomethyl-2-methylpyrimidine + ATP <-> ADP + 4-Amino-2-methyl-5-diphosphomethylpyrimidine | cytosol | 2.7.4.7 | nwe:SAMEA3174300_0412 | -
Tmp-Ppase | 4-Methyl-5--2-phosphoethyl-thiazole + 4-Amino-2-methyl-5-diphosphomethylpyrimidine + H+ <-> PPi + Thiamine phosphate | cytosol | 2.5.1.3 | nwe:SAMEA3174300_2057 | -
ATP:thiamin-phosphate phosphotransferase | Thiamine phosphate + ATP -> TPP + ADP | cytosol | 2.7.4.16 | nwe:SAMEA3174300_0121 | -
Thiamin Diphosphate Phosphohydrolase | H2O + TPP <-> Phosphate + H+ + Thiamine phosphate | cytosol | 3.6.1.15 | psuu:Psuf_007680 or nwe:SAMEA3174300_1791 | -
Rxnqt-4191.D | H2O + Thiamine phosphate -> Thiamin + Phosphate + H+ | cytosol | 3.1.3.-, 3.1.3.100, 3.1.3.2 | psuu:Psuf_007680 or nwe:SAMEA3174300_1791 | -

Genes: nwe:SAMEA3174300_1631, nwe:SAMEA3174300_0121, nwe:SAMEA3174300_1563, psuu:Psuf_007680, nwe:SAMEA3174300_1791, nzo:SAMEA4504057_0041, nwe:SAMEA3174300_2057, nwe:SAMEA3174300_0412

Subsystem: Thiamine metabolism